Transport, solvent extrusion in an organism or community that the file does not name
Subsystem of SRR9275121.asm1 (Gibbons-Lab/2021_microbiome_course_data), a genome-scale metabolic model of an organism or community that the file does not name. It holds 3 reactions and 2 genes.
The model file names no subsystems; reactions are grouped by the subsystem or pathway that their identifiers have in BiGG, VMH, KEGG or MetaCyc, so a group may be only a fragment of its pathway.

1. Chloramphenicol extrusion via ABC system (CMtexabc)
   ATP [cytosol] + Chloramphenicol [cytosol] + H2O [cytosol] => ADP [cytosol] + Chloramphenicol [extracellular space] + H+ [cytosol] + Phosphate [cytosol]
   Genes: k141_47_56

2. Formaldehyde extrusion  pp (FALDtpp2)
   Formaldehyde [cytosol] + H+ [periplasm] => Formaldehyde [periplasm] + H+ [cytosol]
   Genes: k141_25_162

3. Phenylethanol extrusiont via ABC system (PEALtabc)
   ATP [cytosol] + H2O [cytosol] + Phenylethyl alcohol [cytosol] => ADP [cytosol] + H+ [cytosol] + Phenylethyl alcohol [extracellular space] + Phosphate [cytosol]
   Genes: k141_47_56